Cardiolipin Biosynthesis CL(i-12:0/i-16:0/a-15:0/a-13:0) (SMP0052392, PW053300)

Organism: Homo sapiens
Category: Disease

Summary:
Cardiolipin (CL) is an important component of the inner mitochondrial membrane where it constitutes about 20% of the total lipid composition. It is essential for the optimal function of numerous enzymes that are involved in mitochondrial energy metabolism. (Wikipedia) Cardiolipin biosynthesis occurs mainly in the mitochondria, but there also exists an alternative synthesis route for CDP-diacylglycerol that takes place in the endoplasmic reticulum. This second route may supplement this pathway. All membrane-localized enzymes are coloured dark green in the image. First, dihydroxyacetone phosphate (or glycerone phosphate) from glycolysis is used by the cytosolic enzyme glycerol-3-phosphate dehydrogenase [NAD(+)] to synthesize sn-glycerol 3-phosphate. Second, the mitochondrial outer membrane enzyme glycerol-3-phosphate acyltransferase esterifies an acyl-group to the sn-1 position of sn-glycerol 3-phosphate to form 1-acyl-sn-glycerol 3-phosphate (lysophosphatidic acid or LPA). Third, the enzyme 1-acyl-sn-glycerol-3-phosphate acyltransferase converts LPA into phosphatidic acid (PA or 1,2-diacyl-sn-glycerol 3-phosphate) by esterifying an acyl-group to the sn-2 position of the glycerol backbone. PA is then transferred to the inner mitochondrial membrane to continue cardiolipin synthesis. Fourth, magnesium-dependent phosphatidate cytidylyltransferase catalyzes the conversion of PA into CDP-diacylglycerol. Fifth, CDP-diacylglycerol--glycerol-3-phosphate 3-phosphatidyltransferase synthesizes phosphatidylglycerophosphate (PGP). Sixth, phosphatidylglycerophosphatase and protein-tyrosine phosphatase dephosphorylates PGP to form phosphatidylglycerol (PG). Last, cardiolipin synthase catalyzes the synthesis of cardiolipin by transferring a phosphatidyl group from a second CDP-diacylglycerol to PG. It requires a divalent metal cation cofactor. Newly synthesized cardiolipins undergo remodeling, a process carried out by the enzyme tafazzin. A mutated tafazzin gene disrupts this post-synthetic remodeling and causes Barth syndrome (BTHS), an X-linked human disease (PMID: 16973164). BTHS patients seem to lack acyl specificity and consequently, many potential cardiolipin species can exist (PMID: 16226238).

Proteins:
Phosphatidate cytidylyltransferase 2 (CDS2, O95674); Cardiolipin synthase (CRLS1, Q9UJA2); CDP-diacylglycerol--glycerol-3-phosphate 3-phosphatidyltransferase, mitochondrial (PGS1, Q32NB8); Glycerol-3-phosphate acyltransferase 1, mitochondrial (GPAM, Q9HCL2); Glycerol-3-phosphate dehydrogenase [NAD(+)], cytoplasmic (GPD1, P21695); Phosphatidylglycerophosphatase and protein-tyrosine phosphatase 1 (PTPMT1, Q8WUK0); 1-acyl-sn-glycerol-3-phosphate acyltransferase epsilon (AGPAT5, Q9NUQ2)

Metabolites:
CDP-DG(a-15:0/a-13:0); CDP-DG(i-12:0/i-16:0); CL(i-12:0/i-16:0/a-15:0/a-13:0); Coenzyme A; Cytidine monophosphate; Cytidine triphosphate; Dihydroxyacetone phosphate; Glycerol 3-phosphate; Hydrogen Ion; Isododecanoyl-CoA; Isohexadecanoyl-CoA; LPA(i-12:0/0:0); NAD; NADH; PA(i-12:0/i-16:0); PG(i-12:0/i-16:0); PGP(i-12:0/i-16:0); Phosphate; Pyrophosphate; Water

Steps:
1. NADH + Dihydroxyacetone phosphate + Hydrogen Ion => NAD + Glycerol 3-phosphate; enzyme: Glycerol-3-phosphate dehydrogenase [NAD(+)], cytoplasmic (GPD1)
2. Isododecanoyl-CoA + Glycerol 3-phosphate => Coenzyme A + LPA(i-12:0/0:0); enzyme: Glycerol-3-phosphate acyltransferase 1, mitochondrial (GPAM)
3. LPA(i-12:0/0:0) + Isohexadecanoyl-CoA => Coenzyme A + PA(i-12:0/i-16:0); enzyme: 1-acyl-sn-glycerol-3-phosphate acyltransferase epsilon (AGPAT5)
4. Cytidine triphosphate + PA(i-12:0/i-16:0) => CDP-DG(i-12:0/i-16:0) + Pyrophosphate; enzyme: Phosphatidate cytidylyltransferase 2 (CDS2); EC 2.7.7.41
5. CDP-DG(i-12:0/i-16:0) + Glycerol 3-phosphate => Cytidine monophosphate + PGP(i-12:0/i-16:0); enzyme: CDP-diacylglycerol--glycerol-3-phosphate 3-phosphatidyltransferase, mitochondrial (PGS1); EC 2.7.8.5
6. Water + PGP(i-12:0/i-16:0) => PG(i-12:0/i-16:0) + Phosphate; enzyme: Phosphatidylglycerophosphatase and protein-tyrosine phosphatase 1 (PTPMT1)
7. CDP-DG(a-15:0/a-13:0) + PG(i-12:0/i-16:0) => Cytidine monophosphate + CL(i-12:0/i-16:0/a-15:0/a-13:0); enzyme: Cardiolipin synthase (CRLS1)

Linked pathways:
Glycolysis via Dihydroxyacetone phosphate

References:
PMID 16678169, PMID 21173190, PMID 22409430, PMID 18238778, PMID 16460752, PMID 24549054, PMID 7772607, PMID 14702039, PMID 17974005